One subsystem of Path2Models BMID000000141630, a genome-scale metabolic model of Salmonella enterica subsp. enterica serovar Typhi str. P-stx-12: 1 reaction and 4 genes.
The model assigns no subsystems; reactions are grouped by the KEGG pathway of their KEGG reaction, so a group may be only a fragment of its pathway. Arrows are two-way because the pipeline did not curate directions.

1. Acetyl-CoA:carbon-dioxide ligase (ADP-forming), EC 6.4.1.2
   H(+) + malonyl-CoA(5-) + ADP + phosphate <-> acetyl-CoA(4-) + ATP + bicarbonate  (intracellular)
   Genes: STBHUCCB_2540 or STBHUCCB_34830 or STBHUCCB_34840 or STBHUCCB_5360
   KEGG R00742

Subsystem: Tetracycline biosynthesis